bin_004 (David-Lee86/min-com-choc): genome-scale metabolic model of an organism or community that the file does not name
File bin_004.sbml in the GitHub repository David-Lee86/min-com-choc.

The model has 932 reactions, 1079 metabolites and 596 genes. Metabolites by compartment: cytosol 1043, extracellular 36.

Subsystems (reactions, genes):
- Reactions with no subsystem: 478, 365
- palmitate biosynthesis II (type II fatty acid synthase): 31, 7
- tRNA charging: 21, 34
- heterolactic fermentation: 18, 23
- peptidoglycan maturation (meso-diaminopimelate containing): 12, 4
- glycolysis III (from glucose): 11, 9
- [2Fe-2S] iron-sulfur cluster biosynthesis: 10, 1
- tRNA processing: 10, 2
- pyrimidine deoxyribonucleotides de novo biosynthesis I: 9, 7
- N10-formyl-tetrahydrofolate biosynthesis: 9, 7
- L-lysine biosynthesis I: 9, 13
- L-arginine biosynthesis II (acetyl cycle): 9, 14
- pyrimidine deoxyribonucleotides biosynthesis from CTP: 8, 6
- UDP-N-acetylmuramoyl-pentapeptide biosynthesis I (meso-diaminopimelate containing): 8, 11
- UDP-N-acetylmuramoyl-pentapeptide biosynthesis II (lysine-containing): 8, 10
- L-ascorbate degradation II (bacterial, aerobic): 7, 3
- thiamine salvage IV (yeast): 7, 8
- UTP and CTP dephosphorylation I: 7, 4
- inosine-5'-phosphate biosynthesis I: 6, 5
- purine deoxyribonucleosides salvage: 6, 1
- L-tryptophan biosynthesis: 6, 7
- L-methionine biosynthesis II (plants): 6, 5
- pyridoxal 5'-phosphate salvage I: 6, 2
- UMP biosynthesis I: 6, 9
- UMP biosynthesis II: 6, 9
- ppGpp biosynthesis: 6, 3
- glucose and glucose-1-phosphate degradation: 5, 3
- D-galactose degradation I (Leloir pathway): 5, 4
- 5-aminoimidazole ribonucleotide biosynthesis I: 5, 11
- citrate lyase activation: 5, 2
- fatty acid elongation -- saturated: 5, 6
- pyrimidine deoxyribonucleosides salvage: 5, 3
- L-methionine biosynthesis I: 5, 5
- folate polyglutamylation: 5, 4
- chorismate biosynthesis from 3-dehydroquinate: 5, 9
- UDP-N-acetyl-D-glucosamine biosynthesis I: 5, 4
- fructan biosynthesis: 5, 1
- biotin-carboxyl carrier protein assembly: 4, 4
- guanosine deoxyribonucleotides de novo biosynthesis II: 4, 4
- CDP-diacylglycerol biosynthesis II: 4, 6
- adenosine deoxyribonucleotides de novo biosynthesis II: 4, 4
- NADH repair (prokaryotes): 4, 3
- NADPH repair (prokaryotes): 4, 3
- gondoate biosynthesis (anaerobic): 4, 6
- L-proline biosynthesis I: 4, 3
- inosine 5'-phosphate degradation: 4, 5
- glutaminyl-tRNAgln biosynthesis via transamidation: 4, 1
- queuosine biosynthesis: 4, 2
- pyrimidine deoxyribonucleotide phosphorylation: 4, 3
- guanosine ribonucleotides de novo biosynthesis: 4, 5
- phosphopantothenate biosynthesis I: 4, 4
- coenzyme A biosynthesis I (prokaryotic): 4, 3
- L-asparagine biosynthesis III (tRNA-dependent): 4, 0
- CDP-diacylglycerol biosynthesis I: 4, 6
- pyrimidine deoxyribonucleotides dephosphorylation: 3, 2
- bis(guanylyl molybdopterin) cofactor sulfurylation: 3, 1
- fatty acid biosynthesis initiation I: 3, 5
- pyrimidine ribonucleosides salvage I: 3, 2
- adenosine ribonucleotides de novo biosynthesis: 3, 3
- quinate degradation II: 3, 3
- L-tyrosine biosynthesis I: 3, 2
- thiamine diphosphate biosynthesis III (Staphylococcus): 3, 3
- pyruvate fermentation to acetate IV: 3, 2
- thiamine salvage II: 3, 3
- cardiolipin biosynthesis I: 3, 7
- L-serine biosynthesis I: 3, 4
- formate assimilation into 5,10-methylenetetrahydrofolate: 3, 2
- L-homoserine biosynthesis: 3, 3
- UTP and CTP de novo biosynthesis: 3, 6
- glutathione-peroxide redox reactions: 3, 2
- pyruvate fermentation to (R)-acetoin I: 3, 2
- L-idonate degradation: 3, 2
- pentose phosphate pathway (oxidative branch) I: 3, 5
- S-(6-hydroxy-4-methylhexan-4-yl)-L-cysteinylglycine degradation: 3, 1
- adenine salvage: 3, 7
- peptidoglycan biosynthesis I (meso-diaminopimelate containing): 3, 3
- ammonia assimilation cycle III: 3, 1
- tetrahydrofolate biosynthesis: 3, 2
- L-citrulline degradation: 3, 1
- L-cysteine degradation II: 3, 0
- citrate degradation: 2, 2
- cytidylyl molybdenum cofactor sulfurylation: 2, 1
- thioredoxin pathway: 2, 2
- 4-aminobutanoate degradation III: 2, 2
- N6-L-threonylcarbamoyladenosine37-modified tRNA biosynthesis: 2, 4
- menaquinol-7 biosynthesis: 2, 1
- hydroxymethylpyrimidine salvage: 2, 3
- thiamine diphosphate biosynthesis II (Bacillus): 2, 1
- acetate and ATP formation from acetyl-CoA I: 2, 2
- thiamine diphosphate biosynthesis I (E. coli): 2, 1
- tetrahydrofolate salvage from 5,10-methenyltetrahydrofolate: 2, 2
- L-threonine biosynthesis: 2, 2
- pyruvate fermentation to (R)-acetoin II: 2, 2
- alpha-diglucosyldiacylglycerol biosynthesis: 2, 3
- CMP phosphorylation: 2, 2
- polyphosphate metabolism: 2, 3
- NAD biosynthesis III (from nicotinamide): 2, 2
- peptidoglycan cross-bridge biosynthesis IV (Weissella viridescens): 2, 1
- peptidoglycan cross-bridge biosynthesis III (Enterococcus faecalis): 2, 1
- 4-aminobenzoate biosynthesis: 2, 3
- 4-aminobenzoate biosynthesis II: 2, 2
- base-degraded thiamine salvage: 2, 2
- mevalonate degradation: 2, 1
- L-homocysteine biosynthesis: 2, 1
- myo-inositol biosynthesis: 2, 1
- guanine and guanosine salvage II: 2, 4
- guanine and guanosine salvage: 2, 3
- allantoin degradation to ureidoglycolate I (urea producing): 2, 1
- UDP-alpha-D-glucose biosynthesis I: 2, 3
- trans, trans-farnesyl diphosphate biosynthesis: 2, 2
- N-acetylglucosamine degradation I: 2, 3
- adenine and adenosine salvage II: 2, 1
- flavin biosynthesis IV (mammalian): 2, 1
- di-trans,poly-cis-undecaprenyl phosphate biosynthesis: 2, 3
- xanthine and xanthosine salvage: 2, 1
- 3-dehydroquinate biosynthesis I: 2, 3
- L-alanine biosynthesis III: 1, 1
- L-malate degradation II: 1, 2
- acyl carrier protein activation: 1, 1
- L-asparagine degradation I: 1, 1
- glycine biosynthesis I: 1, 2
- demethylmenaquinol-9 biosynthesis: 1, 1
- pyrimidine nucleobases salvage I: 1, 2
- ATP biosynthesis: 1, 4
- PWY-8148: 1, 2
- (R,R)-butanediol degradation: 1, 1
- (R,R)-butanediol biosynthesis: 1, 1
- S-adenosyl-L-methionine biosynthesis: 1, 1
- demethylmenaquinol-6 biosynthesis I: 1, 1
- demethylmenaquinol-8 biosynthesis I: 1, 1
- UDP-alpha-D-galactofuranose biosynthesis: 1, 1
- L-glutamine degradation I: 1, 0
- geranylgeranyl diphosphate biosynthesis: 1, 1
- geranyl diphosphate biosynthesis: 1, 2
- thiamine salvage III: 1, 1
- D-gluconate degradation: 1, 1
- pyridoxal 5'-phosphate biosynthesis II: 1, 2
- UDP-alpha-D-galactose biosynthesis: 1, 1
- L-malate degradation I: 1, 1
- S-methyl-5'-thioadenosine degradation IV: 1, 1
- L-glutamine biosynthesis I: 1, 1
- pyruvate fermentation to lactate: 1, 1
- PWY-8274: 1, 4
- L-aspartate degradation I: 1, 1
- L-aspartate biosynthesis: 1, 1
- 4-hydroxyphenylpyruvate biosynthesis: 1, 1
- PWY-8072: 1, 2
- PRPP biosynthesis: 1, 3